Nitrogen Metabolism in Escherichia coli str. K-12 substr. MG1655
Subsystem of coculture (iGEM-IISERP/Dry-Lab-2021), a genome-scale metabolic model of Escherichia coli str. K-12 substr. MG1655. It holds 17 reactions and 19 genes.

- H2O + Allantoin => H+ + Allantoate in the cytosol. Allantoinase, encoded by allB.
- 2 H+ + H2O + Allantoate => Ammonium + S-ureidoglycine + CO2 in the cytosol. Allantoate amidinohydrolase, encoded by allC.
- H2O + S-ureidoglycine => Ammonium + (-)-Ureidoglycolate in the cytosol. Ureidoglycine aminohydrolase, encoded by allE.
- 2 H+ + H2O + (-)-Ureidoglycolate => Glyoxylate + 2 Ammonium + CO2 in the cytosol. Ureidoglycolate hydrolase, encoded by allA.
- 3 H+ + Cyanate + Bicarbonate => Ammonium + 2 CO2 in the cytosol. Cyanate aminohydrolase, encoded by cynS.
- Ammonium + ATP + CO2 <=> 2 H+ + ADP + Carbamoyl phosphate in the cytosol. Carbamate kinase, encoded by ybcF.
- Ubiquinol-8 [cytosol] + Nitrate [periplasm] => H2O [periplasm] + Nitrite [periplasm] + Ubiquinone-8 [cytosol]. Nitrate reductase (Ubiquinol-8), encoded by napG and napC and napH and (napA and napB).
- 2 H+ [periplasm] + Nitrite [periplasm] + 3 Menaquinol 8 [cytosol] => 2 H2O [periplasm] + Ammonium [periplasm] + 3 Menaquinone 8 [cytosol]. Nitrite Reductase (Menaquinole-8, periplasm), encoded by nrfA and nrfB and nrfC and nrfD.
- 2 H+ [periplasm] + Nitrite [periplasm] + 3 Ubiquinol-8 [cytosol] => 2 H2O [periplasm] + Ammonium [periplasm] + 3 Ubiquinone-8 [cytosol]. Nitrite Reductase (Ubiquinole-8, periplasm), encoded by nrfA and nrfB and nrfC and nrfD.
- Menaquinol 8 [cytosol] + Nitrate [periplasm] => H2O [periplasm] + Nitrite [periplasm] + Menaquinone 8 [cytosol]. Nitrate reductase (Menaquinol-8) (periplasm), encoded by (napA and napB) and napC.
- 2 O2 + 2 Nitric oxide + NADPH => H+ + NADP+ + 2 Nitrate in the cytosol. Nitric oxide dioxygenase, encoded by hmp.
- 2 O2 + 2 Nitric oxide + NADH => H+ + NAD+ + 2 Nitrate in the cytosol. Nitric oxide dioxygenase, encoded by hmp.
- H+ + 2 Nitric oxide + NADH => NAD+ + Nitrous oxide + H2O in the cytosol. NADH:flavorubredoxin oxidoreductase, encoded by norW and norV.
- H2O + O2 + Dopamine => Ammonium + 3,4-Dihydroxyphenylacetaldehyde + Hydrogen peroxide in the periplasm. 4-(2-Aminoethyl)-1,2-benzenediol:oxygen oxidoreductase(deaminating)(flavin-containing), encoded by tynA.
- H2O + O2 + Tyramine => Ammonium + Hydrogen peroxide + 4-Hydroxyphenylacetaldehyde in the periplasm. Tyramine:oxygen oxidoreductase(deaminating)(flavin-containing) (periplasm), encoded by tynA.
- Phenethylamine + H2O + O2 => Ammonium + Phenylacetaldehyde + Hydrogen peroxide in the periplasm. Phenethylamine oxidase, encoded by tynA.
- Phosphate + Oxalureate => Oxamate + Carbamoyl phosphate in the cytosol. Oxamate transcarbamoylase, no gene assigned.

Genes: allB, cynS, allA, ybcF, napG, napC, napH, napA, napB, hmp, norW, norV, tynA, nrfA, nrfB, nrfC, nrfD, allC, allE